One subsystem of Lactobacillus plantarum strain RI-012 (Tjmoutinho/Lactobacillus), a genome-scale metabolic model of Lactiplantibacillus plantarum: 9 reactions and 18 genes.
The model file names no subsystems; reactions are grouped by the subsystem or pathway that their identifiers have in BiGG, VMH, KEGG or MetaCyc, so a group may be only a fragment of its pathway.

1. (R)-Lactate:ferricytochrome-c 2-oxidoreductase, EC 1.1.2.4
   2 Cytochrome c3+ + D-Lactate <=> Pyruvate + 2 H+ + 2 Cytochrome c2+  (cytosol)
   Genes: 1590_._359_._peg_._1037 or 1590_._359_._peg_._828

2. Pyruvate:oxygen 2-oxidoreductase (phosphorylating), EC 1.2.3.3
   O2 + Phosphate + Pyruvate + H+ => CO2 + H2O2 + Acetylphosphate  (cytosol)
   Genes: 1590_._359_._peg_._2486 or 1590_._359_._peg_._2488 or 1590_._359_._peg_._348 or 1590_._359_._peg_._846 or 1590_._359_._peg_._848

3. ATP:pyruvate,water phosphotransferase, EC 2.7.9.2
   H2O + ATP + Pyruvate => Phosphate + AMP + Phosphoenolpyruvate + 3 H+  (cytosol)
   Genes: 1590_._359_._peg_._2158

4. (R)-Lactate:NAD+ oxidoreductase, EC 1.1.1.28
   NAD + D-Lactate <=> NADH + Pyruvate + H+  (cytosol)
   Genes: (1590_._359_._peg_._1037 or 1590_._359_._peg_._828) or (1590_._359_._peg_._1037 or 1590_._359_._peg_._828)

5. (S)-Lactate:ferricytochrome-c 2-oxidoreductase, EC 1.1.2.3
   2 Cytochrome c3+ + L-Lactate <=> Pyruvate + 2 H+ + 2 Cytochrome c2+  (cytosol)
   Genes: 1590_._359_._peg_._1533 or 1590_._359_._peg_._1922 or 1590_._359_._peg_._2118 or 1590_._359_._peg_._2885 or 1590_._359_._peg_._301

6. Acetyl-CoA:formate C-acetyltransferase, EC 2.3.1.54
   Acetyl-CoA + Formate <=> CoA + Pyruvate  (cytosol)
   Genes: 1590_._359_._peg_._1662 or 1590_._359_._peg_._1663

7. oxaloacetate carboxy-lyase (pyruvate-forming), EC 1.1.1.38, 1.1.1.40, 4.1.1.112
   Oxaloacetate + H+ => CO2 + Pyruvate  (cytosol)
   Genes: 1590_._359_._peg_._1825

8. (S)-malate:NAD+ oxidoreductase (decarboxylating), EC 1.1.1.38, 1.1.1.39
   NAD + L-Malate => NADH + CO2 + Pyruvate  (cytosol)
   Genes: 1590_._359_._peg_._740

9. (S)-Malate:NADP+ oxidoreductase(oxaloacetate-decarboxylating), EC 1.1.1.40
   NADP + L-Malate => NADPH + CO2 + Pyruvate  (cytosol)
   Genes: 1590_._359_._peg_._2882

Subsystem: Pyruvate metabolism